One subsystem of Gut microbiome atlas model msp_0488, a genome-scale metabolic model of Acidaminococcus massiliensis (metagenomic species pangenome msp_0488): 3 reactions.
The model file names no subsystems; reactions are grouped by the subsystem or pathway that their identifiers have in BiGG, VMH, KEGG or MetaCyc, so a group may be only a fragment of its pathway.

1. cis-Aconitate carboxy-lyase, EC 4.1.1.6
   H+ + cis-Aconitate => CO2 + Itaconate  (cytosol)

2. Succinyl-CoA:citramalate CoA-transferase, EC 2.8.3.7
   Succinyl-CoA + Itaconate <=> Succinate + Itaconyl-CoA  (cytosol)

3. Succinyl-CoA:citramalate CoA-transferase, EC 2.8.3.7
   Succinyl-CoA + S-Citramalate <=> Succinate + L-Citramalyl-CoA  (cytosol)

Subsystem: C5-Branched dibasic acid metabolism